Fatty acid biosynthesis in Lentilactobacillus parabuchneri
Subsystem of Lactobacillus parabuchneri strain FAM21829 (Tjmoutinho/Lactobacillus), a genome-scale metabolic model of Lentilactobacillus parabuchneri. It holds 18 reactions and 4 genes.
The model file names no subsystems; reactions are grouped by the subsystem or pathway that their identifiers have in BiGG, VMH, KEGG or MetaCyc, so a group may be only a fragment of its pathway.

- NADH + 2 H+ + (2E)-Dodecenoyl-[acp] -> NAD + Dodecanoyl-ACP in the cytosol. Dodecanoyl-[acyl-carrier protein]:malonyl-CoA C-acyltransferase(decarboxylating, oxoacyl- and enoyl-reducing) (EC 1.3.1.9, 2.3.1.86), encoded by 152331_._19_._peg_._1569.
- Dodecanoyl-ACP + Malonyl-acyl-carrierprotein- -> CO2 + 3-oxotetradecanoyl-acp + ACP in the cytosol. dodecanoyl-[acyl-carrier-protein]:malonyl-[acyl-carrier-protein] C-acyltransferase (decarboxylating) (EC 2.3.1.179, 2.3.1.180, 2.3.1.41), encoded by 152331_._19_._peg_._1559 and 152331_._19_._peg_._1563.
- CoA + H+ + hexadecanoyl-acp <-> Palmitoyl-CoA + ACP in the cytosol. [Acyl-carrier-protein] acetyltransferase, encoded by 152331_._19_._peg_._1561.
- H+ + Malonyl-CoA + ACP <-> CoA + Malonyl-acyl-carrierprotein- in the cytosol. Malonyl-CoA:[acyl-carrier-protein] S-malonyltransferase (EC 2.3.1.39, 2.3.1.85, 2.3.1.86), encoded by 152331_._19_._peg_._1561.
- Butyryl-ACP + Malonyl-acyl-carrierprotein- -> CO2 + 3-Oxohexanoyl-[acp] + ACP in the cytosol. butyryl-[acyl-carrier protein]:malonyl-[acyl-carrier-protein] C-acyltransferase (decarboxylating) (EC 2.3.1.179, 2.3.1.180, 2.3.1.41), encoded by 152331_._19_._peg_._1559 and 152331_._19_._peg_._1563.
- Acetyl-CoA + ACP <-> CoA + Acetyl-ACP in the cytosol. acetyl-CoA:[acyl-carrier-protein] S-acetyltransferase (EC 2.3.1.179, 2.3.1.180, 2.3.1.38), encoded by 152331_._19_._peg_._1559 and 152331_._19_._peg_._1563.
- Malonyl-acyl-carrierprotein- + Acetyl-ACP -> CO2 + Acetoacetyl-ACP + ACP in the cytosol. Acyl-[acyl-carrier-protein]:malonyl-[acyl-carrier-protein] C-acyltransferase (decarboxylating) (EC 2.3.1.179, 2.3.1.180, 2.3.1.41), encoded by 152331_._19_._peg_._1559 and 152331_._19_._peg_._1563.
- H+ + Hexanoyl-ACP + Malonyl-acyl-carrierprotein- -> CO2 + 3-oxooctanoyl-acp + ACP in the cytosol. hexanoyl-[acyl-carrier protein]:malonyl-[acyl-carrier-protein] C-acyltransferase (decarboxylating) (EC 2.3.1.179, 2.3.1.180, 2.3.1.41), encoded by 152331_._19_._peg_._1559 and 152331_._19_._peg_._1563.
- Decanoyl-ACP + Malonyl-acyl-carrierprotein- -> CO2 + 3-oxododecanoyl-acp + ACP in the cytosol. Decanoyl-[acyl-carrier protein]:malonyl-[acyl-carrier-protein] C-acyltransferase (decarboxylating) (EC 2.3.1.179, 2.3.1.180, 2.3.1.41), encoded by 152331_._19_._peg_._1559 and 152331_._19_._peg_._1563.
- Myristoyl-ACP + Malonyl-acyl-carrierprotein- -> CO2 + 3-oxohexadecanoyl-acp + ACP in the cytosol. Tetradecanoyl-[acyl-carrier protein]:malonyl-[acyl-carrier-protein] C-acyltransferase (decarboxylating) (EC 2.3.1.179, 2.3.1.180, 2.3.1.41), encoded by 152331_._19_._peg_._1559 and 152331_._19_._peg_._1563.
- Octanoyl-ACP + Malonyl-acyl-carrierprotein- -> CO2 + 3-oxodecanoyl-acp + ACP in the cytosol. Octanoyl-[acyl-carrier protein]:malonyl-[acyl-carrier-protein] C-acyltransferase (decarboxylating) (EC 2.3.1.179, 2.3.1.180, 2.3.1.41), encoded by 152331_._19_._peg_._1559 and 152331_._19_._peg_._1563.
- NADH + 2 H+ + (2E)-Decenoyl-[acp] -> NAD + Decanoyl-ACP in the cytosol. Decanoyl-[acyl-carrier protein]:malonyl-CoA C-acyltransferase(decarboxylating, oxoacyl- and enoyl-reducing) (EC 1.3.1.9, 2.3.1.86), encoded by 152331_._19_._peg_._1569.
- NADH + 2 H+ + But-2-enoyl-[acyl-carrier protein] -> NAD + Butyryl-ACP in the cytosol. Butyryl-[acyl-carrier protein]:malonyl-CoA C-acyltransferase(decarboxylating, oxoacyl- and enoyl-reducing) (EC 1.3.1.9, 2.3.1.86), encoded by 152331_._19_._peg_._1569.
- NADH + H+ + (2E)-Octadecenoyl-[acp] <-> NAD + Stearoyl-[acyl-carrier protein] in the cytosol. rxn07579 (EC 1.3.1.-, 1.3.1.9), encoded by 152331_._19_._peg_._1569.
- NADH + H+ + (2E)-Octenoyl-[acp] -> NAD + Octanoyl-ACP in the cytosol. Octanoyl-[acyl-carrier protein]:malonyl-CoA C-acyltransferase(decarboxylating, oxoacyl- and enoyl-reducing) (EC 1.3.1.9, 2.3.1.86), encoded by 152331_._19_._peg_._1569.
- NADH + H+ + (2E)-Hexadecenoyl-[acp] -> NAD + hexadecanoyl-acp in the cytosol. Hexadecanoyl-[acyl-carrier protein]:malonyl-CoA C-acyltransferase(decarboxylating, oxoacyl- and enoyl-reducing) (EC 1.3.1.9, 2.3.1.86), encoded by 152331_._19_._peg_._1569.
- NADH + 2 H+ + (2E)-Tetradecenoyl-[acp] -> NAD + Myristoyl-ACP in the cytosol. Tetradecanoyl-[acyl-carrier protein]:malonyl-CoA C-acyltransferase(decarboxylating, oxoacyl- and enoyl-reducing) (EC 1.3.1.9, 2.3.1.86), encoded by 152331_._19_._peg_._1569.
- NADH + H+ + (2E)-Hexenoyl-[acp] -> NAD + Hexanoyl-ACP in the cytosol. Hexanoyl-[acyl-carrier protein]:malonyl-CoA C-acyltransferase(decarboxylating, oxoacyl- and enoyl-reducing) (EC 1.3.1.9, 2.3.1.86), encoded by 152331_._19_._peg_._1569.